Cardiolipin Biosynthesis CL(18:1(11Z)/22:5(7Z,10Z,13Z,16Z,19Z)/18:1(11Z)/22:6(4Z,7Z,10Z,13Z,16Z,19Z)) (SMP0094276, PW095297)

Organism: Rattus norvegicus
Category: Metabolic

Summary
Cardiolipin (CL) is an important component of the inner mitochondrial membrane where it constitutes about 20% of the total lipid composition. It is essential for the optimal function of numerous enzymes that are involved in mitochondrial energy metabolism (Wikipedia). Cardiolipin biosynthesis occurs mainly in the mitochondria, but there also exists an alternative synthesis route for CDP-diacylglycerol that takes place in the endoplasmic reticulum. This second route may supplement this pathway. All membrane-localized enzymes are coloured dark green in the image. First, dihydroxyacetone phosphate (or glycerone phosphate) from glycolysis is used by the cytosolic enzyme glycerol-3-phosphate dehydrogenase [NAD(+)] to synthesize sn-glycerol 3-phosphate. Second, the mitochondrial outer membrane enzyme glycerol-3-phosphate acyltransferase esterifies an acyl-group to the sn-1 position of sn-glycerol 3-phosphate to form 1-acyl-sn-glycerol 3-phosphate (lysophosphatidic acid or LPA). Third, the enzyme 1-acyl-sn-glycerol-3-phosphate acyltransferase converts LPA into phosphatidic acid (PA or 1,2-diacyl-sn-glycerol 3-phosphate) by esterifying an acyl-group to the sn-2 position of the glycerol backbone. PA is then transferred to the inner mitochondrial membrane to continue cardiolipin synthesis. Fourth, magnesium-dependent phosphatidate cytidylyltransferase catalyzes the conversion of PA into CDP-diacylglycerol. Fifth, CDP-diacylglycerol--glycerol-3-phosphate 3-phosphatidyltransferase synthesizes phosphatidylglycerophosphate (PGP). Sixth, phosphatidylglycerophosphatase and protein-tyrosine phosphatase dephosphorylates PGP to form phosphatidylglycerol (PG). Last, cardiolipin synthase catalyzes the synthesis of cardiolipin by transferring a phosphatidyl group from a second CDP-diacylglycerol to PG. It requires a divalent metal cation cofactor.

Reactions and transport
1. NADH + Dihydroxyacetone phosphate + Hydrogen Ion => NAD + Glycerol 3-phosphate; catalysed by Glycerol-3-phosphate dehydrogenase [NAD(+)], cytoplasmic (Gpd1l)
2. Glycerol 3-phosphate + cis-Vaccenoyl-CoA => Coenzyme A + LPA(18:1(11Z)/0:0); catalysed by Glycerol-3-phosphate acyltransferase 2, mitochondrial (Gpat2)
3. Clupanodonoyl-CoA + LPA(18:1(11Z)/0:0) => Coenzyme A + PA(18:1(11Z)/22:5(7Z,10Z,13Z,16Z,19Z)); catalysed by 1-acylglycerol-3-phosphate O-acyltransferase 1
4. Transport: PA(18:1(11Z)/22:5(7Z,10Z,13Z,16Z,19Z)) [Mitochondrial Outer Membrane] => PA(18:1(11Z)/22:5(7Z,10Z,13Z,16Z,19Z)) [Mitochondrial Inner Membrane]
5. Cytidine triphosphate + PA(18:1(11Z)/22:5(7Z,10Z,13Z,16Z,19Z)) => CDP-DG(18:1(11Z)/22:5(7Z,10Z,13Z,16Z,19Z)) + Pyrophosphate; catalysed by Phosphatidate cytidylyltransferase (Cds2); EC 2.7.7.41
6. CDP-DG(18:1(11Z)/22:5(7Z,10Z,13Z,16Z,19Z)) + Glycerol 3-phosphate => Cytidine monophosphate + PGP(18:1(11Z)/22:5(7Z,10Z,13Z,16Z,19Z)); catalysed by CDP-diacylglycerol--glycerol-3-phosphate 3-phosphatidyltransferase (Pgs1); EC 2.7.8.5
7. Water + PGP(18:1(11Z)/22:5(7Z,10Z,13Z,16Z,19Z)) => Phosphate + PG(18:1(11Z)/22:5(7Z,10Z,13Z,16Z,19Z)); catalysed by Phosphatidylglycerophosphatase and protein-tyrosine phosphatase 1 (Ptpmt1)
8. CDP-DG(18:1(11Z)/22:6(4Z,7Z,10Z,13Z,16Z,19Z)) + PG(18:1(11Z)/22:5(7Z,10Z,13Z,16Z,19Z)) => Cytidine monophosphate + CL(18:1(11Z)/22:5(7Z,10Z,13Z,16Z,19Z)/18:1(11Z)/22:6(4Z,7Z,10Z,13Z,16Z,19Z)); catalysed by Cardiolipin synthase (CMP-forming) (Crls1)

Linked pathways
Glycolysis via Dihydroxyacetone phosphate

Proteins
Phosphatidate cytidylyltransferase (Cds2, G3V8W2); Phosphatidylglycerophosphatase and protein-tyrosine phosphatase 1 (Ptpmt1, G3V7B6); CDP-diacylglycerol--glycerol-3-phosphate 3-phosphatidyltransferase (Pgs1, D4A5W8); Cardiolipin synthase (CMP-forming) (Crls1, Q5U2V5); Glycerol-3-phosphate dehydrogenase [NAD(+)] (Gpd1l, D3ZAP9); Glycerol-3-phosphate acyltransferase 2, mitochondrial (Gpat2, D3ZI76); 1-acylglycerol-3-phosphate O-acyltransferase 1

Metabolites
CDP-DG(18:1(11Z)/22:5(7Z,10Z,13Z,16Z,19Z)); CDP-DG(18:1(11Z)/22:6(4Z,7Z,10Z,13Z,16Z,19Z)); CL(18:1(11Z)/22:5(7Z,10Z,13Z,16Z,19Z)/18:1(11Z)/22:6(4Z,7Z,10Z,13Z,16Z,19Z)); Clupanodonoyl-CoA; Coenzyme A; Cytidine monophosphate; Cytidine triphosphate; Dihydroxyacetone phosphate; Glycerol 3-phosphate; Hydrogen Ion; LPA(18:1(11Z)/0:0); NAD; NADH; PA(18:1(11Z)/22:5(7Z,10Z,13Z,16Z,19Z)); PG(18:1(11Z)/22:5(7Z,10Z,13Z,16Z,19Z)); PGP(18:1(11Z)/22:5(7Z,10Z,13Z,16Z,19Z)); Phosphate; Pyrophosphate; Water; cis-Vaccenoyl-CoA